F_prausnitzii_A2165 (cumbof/muODE): formaldehyde assimilation II (assimilatory RuMP Cycle)
Organism: an organism or community that the file does not name
20 reactions and 3 genes.

reaction | equation | compartment | EC | gene rule | PMID
rxn00545_c0: ATP:D-fructose-6-phosphate 1-phosphotransferase | ATP + D-fructose-6-phosphate → H+ + ADP + D-fructose-1,6-bisphosphate | cytosol | 2.7.1.11 | CP022479_1_1138 or CP022479_1_225 | -
rxn00786_c0: D-fructose-1,6-bisphosphate D-glyceraldehyde-3-phosphate-lyase (glycerone-phosphate-forming) | D-fructose-1,6-bisphosphate ⇌ Glycerone-phosphate + Glyceraldehyde3-phosphate | cytosol | 4.1.2.13 | CP022479_1_2121 | -
rxn01334_c0: Sedoheptulose 1,7-bisphosphate D-glyceraldehyde-3-phosphate-lyase | Sedoheptulose 1,7-bisphosphate ⇌ Glycerone-phosphate + D-Erythrose4-phosphate | cytosol | 4.1.2.13 | CP022479_1_2121 | -
rxn01870_c0: D-Fructose 1-phosphate D-glyceraldehyde-3-phosphate-lyase | D-fructose-1-phosphate ⇌ Glycerone-phosphate + D-Glyceraldehyde | cytosol | 4.1.2.13 | CP022479_1_2121 | -
rxn15116_c0: beta-D-fructose-1,6-bisphosphate D-glyceraldehyde-3-phosphate-lyase (glycerone-phosphate-forming) | 1,6-di-O-phosphonato-beta-D-fructofuranose ⇌ Glycerone-phosphate + Glyceraldehyde3-phosphate | cytosol | 4.1.2.13 | CP022479_1_2121 | -
rxn00554_c0: CTP:D-fructose-6-phosphate 1-phosphotransferase | CTP + D-fructose-6-phosphate → H+ + CDP + D-fructose-1,6-bisphosphate | cytosol | 2.7.1.11 | CP022479_1_1138 or CP022479_1_225 | -
rxn00556_c0: UTP:D-fructose-6-phosphate 1-phosphotransferase | UTP + D-fructose-6-phosphate → H+ + UDP + D-fructose-1,6-bisphosphate | cytosol | 2.7.1.11 | CP022479_1_1138 or CP022479_1_225 | -
rxn00557_c0: ITP:D-fructose-6-phosphate 1-phosphotransferase | ITP + D-fructose-6-phosphate → H+ + IDP + D-fructose-1,6-bisphosphate | cytosol | 2.7.1.11 | CP022479_1_1138 or CP022479_1_225 | -
rxn01343_c0: ATP:Sedoheptulose 7-phosphate 1-phosphotransferase | ATP + Sedoheptulose7-phosphate → H+ + ADP + Sedoheptulose 1,7-bisphosphate | cytosol | 2.7.1.11 | CP022479_1_1138 or CP022479_1_225 | -
rxn01346_c0: CTP:Sedoheptulose 7-phosphate 1-phosphotransferase | CTP + Sedoheptulose7-phosphate → H+ + CDP + Sedoheptulose 1,7-bisphosphate | cytosol | 2.7.1.11 | CP022479_1_1138 or CP022479_1_225 | -
rxn01347_c0: UTP:Sedoheptulose 7-phosphate 1-phosphotransferase | UTP + Sedoheptulose7-phosphate → H+ + UDP + Sedoheptulose 1,7-bisphosphate | cytosol | 2.7.1.11 | CP022479_1_1138 or CP022479_1_225 | -
rxn01348_c0: ITP:Sedoheptulose 7-phosphate 1-phosphotransferase | ITP + Sedoheptulose7-phosphate → H+ + IDP + Sedoheptulose 1,7-bisphosphate | cytosol | 2.7.1.11 | CP022479_1_1138 or CP022479_1_225 | -
rxn02314_c0: ATP:D-tagatose-6-phosphate 1-phosphotransferase | ATP + D-Tagatose 6-phosphate → H+ + ADP + D-Tagatose 1,6-biphosphate | cytosol | 2.7.1.11 | CP022479_1_1138 or CP022479_1_225 | -
rxn02315_c0: CTP:D-Tagatose 6-phosphate 1-phosphotransferase | CTP + D-Tagatose 6-phosphate → H+ + CDP + D-Tagatose 1,6-biphosphate | cytosol | 2.7.1.11 | CP022479_1_1138 or CP022479_1_225 | -
rxn02316_c0: UTP:D-Tagatose 6-phosphate 1-phosphotransferase | UTP + D-Tagatose 6-phosphate → H+ + UDP + D-Tagatose 1,6-biphosphate | cytosol | 2.7.1.11 | CP022479_1_1138 or CP022479_1_225 | -
rxn02317_c0: ITP:D-Tagatose 6-phosphate 1-phosphotransferase | ITP + D-Tagatose 6-phosphate → H+ + IDP + D-Tagatose 1,6-biphosphate | cytosol | 2.7.1.11 | CP022479_1_1138 or CP022479_1_225 | -
rxn15063_c0: CTP:D-fructose-6-phosphate 1-phosphotransferase | CTP + 6-O-phosphonato-beta-D-fructofuranose → H+ + CDP + 1,6-di-O-phosphonato-beta-D-fructofuranose | cytosol | 2.7.1.11 | CP022479_1_1138 or CP022479_1_225 | -
rxn15065_c0: UTP:D-fructose-6-phosphate 1-phosphotransferase | UTP + 6-O-phosphonato-beta-D-fructofuranose → H+ + UDP + 1,6-di-O-phosphonato-beta-D-fructofuranose | cytosol | 2.7.1.11 | CP022479_1_1138 or CP022479_1_225 | -
rxn15066_c0: ITP:D-fructose-6-phosphate 1-phosphotransferase | ITP + 6-O-phosphonato-beta-D-fructofuranose → H+ + IDP + 1,6-di-O-phosphonato-beta-D-fructofuranose | cytosol | 2.7.1.11 | CP022479_1_1138 or CP022479_1_225 | -
rxn15493_c0: ATP:D-fructose-6-phosphate 1-phosphotransferase | ATP + 6-O-phosphonato-beta-D-fructofuranose → H+ + ADP + 1,6-di-O-phosphonato-beta-D-fructofuranose | cytosol | 2.7.1.11 | CP022479_1_1138 or CP022479_1_225 | -